# Biosynthesis of siderophore group nonribosomal peptides - Xanthomonas citri pv. citri NT17
KEGG pathway xcn01053
Organism: Xanthomonas citri pv. citri NT17 (Prokaryotes > Bacteria > other Gammaproteobacteria > Xanthomonas)
The steps and any description are KEGG's general ones. This genome's genes are matched to them by orthology.
Class: Metabolism > Metabolism of terpenoids and polyketides

## Reactions
- 2,3-Dihydroxybenzoate => Enterochelin. 6 ATP + 3 2,3-Dihydroxybenzoate + 3 L-Serine <=> Enterochelin + 6 AMP + 6 Diphosphate (R07644, EC 6.3.2.14). Catalysed by L-serine---[L-seryl-carrier protein] ligase: J169_04098.
